Achromobacter xylosoxidans GCA_001298915.1 (cristalzucsd/Achromobacter_xylosoxidans): Membrane Lipid Metabolism
Organism: Achromobacter xylosoxidans
43 reactions and 39 genes.
The model file names no subsystems; reactions are grouped by the subsystem or pathway that their identifiers have in BiGG, VMH, KEGG or MetaCyc, so a group may be only a fragment of its pathway.

1. Acyl-CoA dehydrogenase (octadecanoyl-CoA) (ACOAD8f)
   Stearoyl-CoA (n-C18:0CoA) + FAD <=> FADH2 + Trans-Octadec-2-enoyl-CoA  (cytoplasm)
   Genes: G_CUI72926__46__1

2. 3-hydroxyacyl-CoA dehydratase (3-hydroxyoctadecanoyl-CoA) (ECOAH8), EC 4.2.1.134, 4.2.1.17
   (S)-3-Hydroxyoctadecanoyl-CoA <=> Trans-Octadec-2-enoyl-CoA + H2O  (cytoplasm)
   Genes: G_CUJ22827__46__1 or G_CUJ22813__46__1 or G_CUJ39050__46__1 or G_CUI43446__46__1 or G_CUI43130__46__1 or G_CUI89929__46__1 or G_CUI81829__46__1 or G_CUJ19828__46__1 or G_CUI62513__46__1 or G_CUI72968__46__1 or G_CUI73276__46__1 or G_CUI49512__46__1

3. 3-cis-2-trans-enoyl-CoA isomerase (CTECOAI8), EC 5.3.3.8
   Octadecenoyl-CoA (n-C18:1CoA) <=> Trans-Octadec-2-enoyl-CoA  (cytoplasm)
   Genes: G_CUI72968__46__1

4. Acyl-CoA dehydrogenase (dodecanoyl-CoA) (ACOAD5f), EC 1.3.99.3, 1.3.99.-, 1.3.3.6, 1.3.8.8, 1.3.8.7
   Dodecanoyl-CoA (n-C12:0CoA) + FAD <=> FADH2 + Trans-Dodec-2-enoyl-CoA  (cytoplasm)
   Genes: G_CUI43168__46__1 or G_CUJ19800__46__1 or G_CUJ28423__46__1

5. 3-hydroxyacyl-CoA dehydratase (3-hydroxydodecanoyl-CoA) (ECOAH5), EC 4.2.1.17, 4.2.1.74
   (S)-3-Hydroxydodecanoyl-CoA <=> H2O + Trans-Dodec-2-enoyl-CoA  (cytoplasm)
   Genes: G_CUJ22827__46__1 or G_CUJ22813__46__1 or G_CUJ39050__46__1 or G_CUI43446__46__1 or G_CUI43130__46__1 or G_CUI89929__46__1 or G_CUI81829__46__1 or G_CUJ19828__46__1 or G_CUI62513__46__1 or G_CUI72968__46__1 or G_CUI73276__46__1 or G_CUI49512__46__1

6. Acyl-CoA dehydrogenase (octanoyl-CoA) (ACOAD3f), EC 1.3.99.3, 1.3.99.-, 1.3.3.6, 1.3.8.8, 1.3.8.7
   Octanoyl-CoA (n-C8:0CoA) + FAD <=> FADH2 + Trans-Oct-2-enoyl-CoA  (cytoplasm)
   Genes: G_CUI43168__46__1 or G_CUJ19800__46__1 or G_CUJ28423__46__1

7. 3-hydroxyacyl-CoA dehydratase (3-hydroxyoctanoyl-CoA) (ECOAH3), EC 4.2.1.17, 4.2.1.74
   (S)-3-Hydroxyoctanoyl-CoA <=> H2O + Trans-Oct-2-enoyl-CoA  (cytoplasm)
   Genes: G_CUJ22827__46__1 or G_CUJ22813__46__1 or G_CUJ22813__46__1 or G_CUJ39050__46__1 or G_CUJ39050__46__1 or G_CUJ39050__46__1 or G_CUI89929__46__1 or G_CUI89929__46__1 or G_CUJ19828__46__1 or G_CUI72968__46__1 or G_CUI73005__46__1 or G_CUI73276__46__1 or G_CUI49512__46__1

8. Acyl-CoA dehydrogenase (hexanoyl-CoA) (ACOAD2f), EC 1.3.99.3
   Hexanoyl-CoA (n-C6:0CoA) + FAD <=> FADH2 + Trans-Hex-2-enoyl-CoA  (cytoplasm)
   Genes: G_CUI72926__46__1

9. 3-hydroxyacyl-CoA dehydratase (3-hydroxyhexanoyl-CoA) (ECOAH2), EC 4.2.1.17, 4.2.1.74
   (S)-3-Hydroxyhexanoyl-CoA <=> Trans-Hex-2-enoyl-CoA + H2O  (cytoplasm)
   Genes: G_CUJ22827__46__1 or G_CUJ22813__46__1 or G_CUJ22813__46__1 or G_CUJ39050__46__1 or G_CUJ39050__46__1 or G_CUJ39050__46__1 or G_CUI89929__46__1 or G_CUI89929__46__1 or G_CUJ19828__46__1 or G_CUI72968__46__1 or G_CUI73005__46__1 or G_CUI73276__46__1 or G_CUI49512__46__1

10. Acyl-CoA dehydrogenase (decanoyl-CoA) (ACOAD4f), EC 1.3.99.3
   Decanoyl-CoA (n-C10:0CoA) + FAD <=> FADH2 + Trans-Dec-2-enoyl-CoA  (cytoplasm)
   Genes: G_CUI72926__46__1

11. 3-hydroxyacyl-CoA dehydratase (3-hydroxydecanoyl-CoA) (ECOAH4), EC 4.2.1.17, 4.2.1.74
   (S)-3-Hydroxydecanoyl-CoA <=> Trans-Dec-2-enoyl-CoA + H2O  (cytoplasm)

12. Acyl-CoA dehydrogenase (tetradecanoyl-CoA) (ACOAD6f), EC 1.3.99.3, 1.3.8.9, 1.3.99.-, 1.3.3.6, 1.3.8.8, 1.3.8.7
   Tetradecanoyl-CoA (n-C14:0CoA) + FAD <=> FADH2 + Trans-Tetradec-2-enoyl-CoA  (cytoplasm)
   Genes: G_CUI43168__46__1 or G_CUJ19800__46__1 or G_CUJ28423__46__1

13. 3-hydroxyacyl-CoA dehydratase (3-hydroxytetradecanoyl-CoA) (ECOAH6), EC 4.2.1.17, 4.2.1.74
   (S)-3-Hydroxytetradecanoyl-CoA <=> H2O + Trans-Tetradec-2-enoyl-CoA  (cytoplasm)

14. 3-cis-2-trans-enoyl-CoA isomerase (CTECOAI6), EC 5.3.3.8
   Tetradecenoyl-CoA (n-C14:1CoA) <=> Trans-Tetradec-2-enoyl-CoA  (cytoplasm)
   Genes: G_CUI72968__46__1

15. 3-hydroxyacyl-CoA dehydrogenase (3-oxooctadecanoyl-CoA), peroxisomal (HACD8), EC 1.1.1.35
   H+ + 3-Oxooctadecanoyl-CoA + NADH <=> (S)-3-Hydroxyoctadecanoyl-CoA + NAD+  (cytoplasm)
   Genes: G_CUJ22755__46__1 or G_CUI89727__46__1 or G_CUI73005__46__1 or G_CUJ29011__46__1

16. Acetyl-CoA acyltransferase (hexadecanoyl-CoA), (r) (ACACT8r)
   3-Oxooctadecanoyl-CoA + CoA <=> Acetyl-CoA + Palmitoyl-CoA (n-C16:0CoA)  (cytoplasm)
   Genes: G_CUI72944__46__1 or G_CUI64502__46__1

17. Acetyl-CoA carboxylase (ACCOAC), EC 6.4.1.2
   Acetyl-CoA + ATP + Bicarbonate => H+ + ADP + Phosphate + Malonyl CoA  (cytoplasm)
   Genes: (G_CUI34868__46__1 and G_CUJ25186__46__1) or G_CUJ29928__46__1 or G_CUI98979__46__1

18. Malonyl-CoA-ACP transacylase (MCOATA), EC 2.3.1.85, 2.3.1.86, 2.3.1.0, 2.3.1.39, 2.3.1.-
   Malonyl CoA + Acyl carrier protein <=> Malonyl-[acyl-carrier protein] + CoA  (cytoplasm)
   Genes: G_CUI34556__46__1

19. Beta-ketoacyl-ACP synthase (KAS14), EC 2.3.1.180, 2.3.1.85, 2.3.1.86, 2.3.1.179, 2.3.1.-, 2.3.1.41
   H+ + Acetyl-ACP + Malonyl-[acyl-carrier protein] => Acetoacetyl-ACP + CO2 + Acyl carrier protein  (cytoplasm)
   Genes: G_CUI34498__46__1

20. Acetyl-CoA ACP transacylase (ACOATA), EC 2.3.1.180, 2.3.1.85, 2.3.1.86, 2.3.1.179, 2.3.1.-, 2.3.1.38, 2.3.1.41
   Acetyl-CoA + Acyl carrier protein <=> Acetyl-ACP + CoA  (cytoplasm)
   Genes: G_CUI34498__46__1 or G_CUI34577__46__1 or G_CUI87498__46__1

21. Malonyl-ACP decarboxylase (MACPD), EC 4.1.1.87
   H+ + Malonyl-[acyl-carrier protein] => Acetyl-ACP + CO2  (cytoplasm)
   Genes: G_CUI34498__46__1

22. Beta-ketoacyl-ACP synthase (2) (KAS15), EC 2.3.1.180
   H+ + Acetyl-CoA + Malonyl-[acyl-carrier protein] => Acetoacetyl-ACP + CoA + CO2  (cytoplasm)
   Genes: G_CUI34577__46__1

23. Acetyl-CoA C-acyltransferase (tetradecanoyl-CoA) (r) (ACACT7r), EC 2.3.1.9, 2.3.1.16, 2.3.1.155
   Acetyl-CoA + Tetradecanoyl-CoA (n-C14:0CoA) <=> 3-Oxohexadecanoyl-CoA + CoA  (cytoplasm)
   Genes: G_CUI90462__46__1 or G_CUJ19809__46__1 or G_CUI68077__46__1 or G_CUI68211__46__1 or G_CUI72944__46__1 or G_CUI73025__46__1 or G_CUJ28410__46__1 or G_CUI64502__46__1

24. 3-hydroxyacyl-CoA dehydrogenase (3-oxohexadecanoyl-CoA) (HACD7), EC 1.1.1.35, 1.1.1.211
   3-Oxohexadecanoyl-CoA + H+ + NADH <=> NAD+ + (S)-3-Hydroxyhexadecanoyl-CoA  (cytoplasm)
   Genes: G_CUJ22755__46__1 or G_CUI89727__46__1 or G_CUJ19828__46__1 or G_CUJ19828__46__1 or G_CUI73005__46__1 or G_CUJ29011__46__1

25. 3-hydroxyacyl-CoA dehydratase (3-hydroxyhexadecanoyl-CoA) (ECOAH7), EC 4.2.1.17, 4.2.1.74
   (S)-3-Hydroxyhexadecanoyl-CoA <=> H2O + Trans-Hexadec-2-enoyl-CoA  (cytoplasm)
   Genes: G_CUI72968__46__1

26. Acyl-CoA dehydrogenase (hexadecanoyl-CoA) (ACOAD7f), EC 1.3.99.3, 1.3.8.9, 1.3.99.-, 1.3.3.6, 1.3.8.8, 1.3.8.7
   Palmitoyl-CoA (n-C16:0CoA) + FAD <=> FADH2 + Trans-Hexadec-2-enoyl-CoA  (cytoplasm)
   Genes: G_CUI43168__46__1 or G_CUJ19800__46__1 or G_CUJ28423__46__1

27. 3-cis-2-trans-enoyl-CoA isomerase (CTECOAI7), EC 5.3.3.8
   Hexadecenoyl-CoA (n-C16:1CoA) <=> Trans-Hexadec-2-enoyl-CoA  (cytoplasm)
   Genes: G_CUI72968__46__1

28. Acetyl-CoA C-acyltransferase (butanoyl-CoA) (r) (ACACT2r), EC 2.3.1.9, 2.3.1.16
   Acetyl-CoA + Butanoyl-CoA <=> 3-Oxohexanoyl-CoA + CoA  (cytoplasm)
   Genes: G_CUI90462__46__1 or G_CUJ19809__46__1 or G_CUI68077__46__1 or G_CUI68211__46__1 or G_CUI72944__46__1 or G_CUI73025__46__1 or G_CUJ28410__46__1 or G_CUI64502__46__1

29. 3-hydroxyacyl-CoA dehydrogenase (3-oxohexanoyl-CoA) (HACD2), EC 1.1.1.35, 1.1.1.211
   H+ + 3-Oxohexanoyl-CoA + NADH <=> NAD+ + (S)-3-Hydroxyhexanoyl-CoA  (cytoplasm)
   Genes: G_CUJ22755__46__1 or G_CUI89727__46__1 or G_CUI73005__46__1 or G_CUJ29011__46__1

30. Acetyl-CoA C-acyltransferase (hexanoyl-CoA) (r) (ACACT3r), EC 2.3.1.9
   Acetyl-CoA + Hexanoyl-CoA (n-C6:0CoA) <=> 3-Oxooctanoyl-CoA + CoA  (cytoplasm)
   Genes: G_CUI64502__46__1

31. 3-hydroxyacyl-CoA dehydrogenase (3-oxooctanoyl-CoA) (HACD3), EC 1.1.1.35, 1.1.1.211
   H+ + 3-Oxooctanoyl-CoA + NADH <=> NAD+ + (S)-3-Hydroxyoctanoyl-CoA  (cytoplasm)
   Genes: G_CUJ22755__46__1 or G_CUI89727__46__1 or G_CUJ19828__46__1 or G_CUI72968__46__1 or G_CUI73005__46__1 or G_CUJ29011__46__1

32. Acetyl-CoA C-acyltransferase (octanoyl-CoA) (r) (ACACT4r), EC 2.3.1.9, 2.3.1.16
   Acetyl-CoA + Octanoyl-CoA (n-C8:0CoA) <=> 3-Oxodecanoyl-CoA + CoA  (cytoplasm)
   Genes: G_CUI90462__46__1 or G_CUJ19809__46__1 or G_CUI68077__46__1 or G_CUI68211__46__1 or G_CUI72944__46__1 or G_CUI73025__46__1 or G_CUJ28410__46__1 or G_CUI64502__46__1

33. 3-hydroxyacyl-CoA dehydrogenase (3-oxodecanoyl-CoA) (HACD4), EC 1.1.1.35, 1.1.1.211
   H+ + 3-Oxodecanoyl-CoA + NADH <=> NAD+ + (S)-3-Hydroxydecanoyl-CoA  (cytoplasm)
   Genes: G_CUJ22755__46__1 or G_CUI89727__46__1 or G_CUJ19828__46__1 or G_CUJ19828__46__1 or G_CUI73005__46__1 or G_CUJ29011__46__1

34. Acetyl-CoA C-acyltransferase (decanoyl-CoA) (r) (ACACT5r), EC 2.3.1.9
   Acetyl-CoA + Decanoyl-CoA (n-C10:0CoA) <=> 3-Oxododecanoyl-CoA + CoA  (cytoplasm)
   Genes: G_CUI64502__46__1

35. 3-hydroxyacyl-CoA dehydrogenase (3-oxododecanoyl-CoA) (HACD5), EC 1.1.1.35, 1.1.1.211
   H+ + 3-Oxododecanoyl-CoA + NADH <=> NAD+ + (S)-3-Hydroxydodecanoyl-CoA  (cytoplasm)
   Genes: G_CUJ22755__46__1 or G_CUI89727__46__1 or G_CUJ19828__46__1 or G_CUJ19828__46__1 or G_CUI73005__46__1 or G_CUJ29011__46__1

36. Acetyl-CoA C-acyltransferase (dodecanoyl-CoA) (r) (ACACT6r), EC 2.3.1.9, 2.3.1.16
   Acetyl-CoA + Dodecanoyl-CoA (n-C12:0CoA) <=> 3-Oxotetradecanoyl-CoA + CoA  (cytoplasm)
   Genes: G_CUI90462__46__1 or G_CUJ19809__46__1 or G_CUI68077__46__1 or G_CUI68211__46__1 or G_CUI72944__46__1 or G_CUI73025__46__1 or G_CUJ28410__46__1 or G_CUI64502__46__1

37. 3-hydroxyacyl-CoA dehydrogenase (3-oxotetradecanoyl-CoA) (HACD6), EC 1.1.1.35, 1.1.1.211
   H+ + 3-Oxotetradecanoyl-CoA + NADH <=> NAD+ + (S)-3-Hydroxytetradecanoyl-CoA  (cytoplasm)
   Genes: G_CUJ22755__46__1 or G_CUI89727__46__1 or G_CUJ19828__46__1 or G_CUJ19828__46__1 or G_CUI73005__46__1 or G_CUJ29011__46__1

38. Acetyl-CoA C-acetyltransferase (ACACT1r), EC 2.3.1.9
   2 Acetyl-CoA <=> Acetoacetyl-CoA + CoA  (cytoplasm)
   Genes: G_CUI64502__46__1

39. 3-hydroxyacyl-CoA dehydrogenase (acetoacetyl-CoA) (HACD1), EC 1.1.1.35
   H+ + Acetoacetyl-CoA + NADH <=> (S)-3-Hydroxybutanoyl-CoA + NAD+  (cytoplasm)
   Genes: G_CUJ22755__46__1 or G_CUI89727__46__1 or G_CUI73005__46__1 or G_CUJ29011__46__1 or G_CUJ19828__46__1 or G_CUI64750__46__1 or G_CUI72968__46__1

40. 3-hydroxyacyl-CoA dehydratase (3-hydroxybutanoyl-CoA) (ECOAH1), EC 4.2.1.150, 4.2.1.17, 4.2.1.55
   (S)-3-Hydroxybutanoyl-CoA <=> H2O + Crotonoyl-CoA  (cytoplasm)
   Genes: G_CUJ22827__46__1 or G_CUJ22813__46__1 or G_CUJ22813__46__1 or G_CUJ39050__46__1 or G_CUJ39050__46__1 or G_CUJ39050__46__1 or G_CUI89929__46__1 or G_CUI89929__46__1 or G_CUJ19828__46__1 or G_CUI72968__46__1 or G_CUI73005__46__1 or G_CUI73276__46__1 or G_CUI49512__46__1

41. Acyl-CoA dehydrogenase (butanoyl-CoA) (ACOAD1fr)
   FADH2 + Crotonoyl-CoA => Butanoyl-CoA + FAD  (cytoplasm)
   Genes: G_CUI77900__46__1

42. Acyl-CoA dehydrogenase (butanoyl-CoA) (ACOAD1f), EC 1.3.99.3, 1.3.8.1, 1.3.99.-, 1.3.3.6, 1.3.8.7
   Butanoyl-CoA + FAD => FADH2 + Crotonoyl-CoA  (cytoplasm)
   Genes: G_CUI77900__46__1

43. Acetyl-CoA:oxalate CoA-transferase (ACOXT)
   Acetyl-CoA + Oxalate <=> Acetate + Oxalyl-CoA  (cytoplasm)
   Genes: G_CUJ22768__46__1

Genes: G_CUI34868__46__1, G_CUJ25186__46__1, G_CUJ29928__46__1, G_CUI98979__46__1, G_CUI34498__46__1, G_CUJ22755__46__1, G_CUI89727__46__1, G_CUJ19828__46__1, G_CUI73005__46__1, G_CUJ29011__46__1, G_CUJ22827__46__1, G_CUJ22813__46__1, G_CUJ39050__46__1, G_CUI89929__46__1, G_CUI72968__46__1, G_CUI73276__46__1, G_CUI49512__46__1, G_CUI34556__46__1, G_CUI34577__46__1, G_CUI87498__46__1, G_CUI90462__46__1, G_CUJ19809__46__1, G_CUI68077__46__1, G_CUI68211__46__1, G_CUI72944__46__1, G_CUI73025__46__1, G_CUJ28410__46__1, G_CUI64502__46__1, G_CUI43446__46__1, G_CUI43130__46__1, G_CUI81829__46__1, G_CUI62513__46__1, G_CUI64750__46__1, G_CUI43168__46__1, G_CUJ19800__46__1, G_CUJ28423__46__1, G_CUI72926__46__1, G_CUI77900__46__1, G_CUJ22768__46__1